Glutamate metabolism in Helicobacter pylori GAM101Biv
Subsystem of AGORA2 Helicobacter pylori GAM101Biv, a genome-scale metabolic model of Helicobacter pylori GAM101Biv, version 2.01. It holds 7 reactions and 8 genes.
Reactions are grouped by the subsystem they have in other AGORA2 strains.

1. glutamate racemase, EC 5.1.1.3
   D-Glutamate ⇌ L-glutamate  (cytoplasm)
   Genes: 1159020.3.58.peg

2. ATP:L-glutamate 1-phosphotransferase
   ATP + L-glutamate + H+ ⇌ ADP + L-Glutamyl 1-phosphate  (cytoplasm)
   Genes: WP_001925010.1 or HMPREF1392_RS07465

3. Glutamine Synthetase, EC 6.3.1.2
   ATP + L-glutamate + Ammonium → ADP + L-glutamine + H+ + phosphate  (cytoplasm)
   Genes: 1159020.3.50_18.peg

4. Glutamate Decarboxylase, EC 4.1.1.15
   L-glutamate + H+ → 4-Aminobutanoate + CO2  (cytoplasm)
   Genes: WP_001158585.1 or HMPREF1392_RS04800

5. glutamate dehydrogenase (NADP), EC 1.4.1.4
   L-glutamate + H2O + NADP+ ⇌ 2-Oxoglutarate + H+ + NADPH + Ammonium  (cytoplasm)
   Genes: 1159020.3.1246_8.peg

6. 1-pyrroline-5-carboxylate dehydrogenase, EC 1.5.1.12
   1-Pyrroline-5-carboxylate + 2 H2O + NAD+ → L-glutamate + H+ + NADH  (cytoplasm)
   Genes: HMPREF1392_RS03460

7. 1-pyrroline-5-carboxylate dehydrogenase, EC 1.5.1.12
   L-Glutamate 5-semialdehyde + H2O + NAD+ → L-glutamate + 2 H+ + NADH  (cytoplasm)
   Genes: HMPREF1392_RS03460

Genes: WP_001925010.1, HMPREF1392_RS07465, 1159020.3.50_18.peg, WP_001158585.1, HMPREF1392_RS04800, 1159020.3.1246_8.peg, 1159020.3.58.peg, HMPREF1392_RS03460